One subsystem of I48 (AGStecher/OMM12-Resource), a genome-scale metabolic model of Bacteroides caecimuris: 57 reactions and 5 genes.

reaction | equation | compartment | EC | gene rule | PMID
Dodecanoyl-[acyl-carrier protein]:malonyl-CoA C-acyltransferase(decarboxylating, oxoacyl- and enoyl-reducing) | H+ + NADH + (2E)-Dodecenoyl-[acp] → NAD + Dodecanoyl-ACP | cytosol | 2.3.1.86 | QQR16101_1 | -
dodecanoyl-[acyl-carrier-protein]:malonyl-[acyl-carrier-protein] C-acyltransferase (decarboxylating) | H+ + Dodecanoyl-ACP + Malonyl-acyl-carrierprotein- → CO2 + 3-oxotetradecanoyl-acp + ACP | cytosol | 2.3.1.179, 2.3.1.41 | QQR15662_1 or QQR16101_1 or QQR18813_1 | -
(3R)-3-Hydroxytetradecanoyl-[acyl-carrier-protein]:NADP+ oxidoreductase | NADP + HMA ⇌ H+ + NADPH + 3-oxotetradecanoyl-acp | cytosol | 2.3.1.86 | QQR16101_1 or QQR18857_1 | -
(3R)-3-Hydroxybutanoyl-[acyl-carrier-protein] hydro-lyase | (R)-3-Hydroxybutanoyl-[acyl-carrier protein] → H2O + But-2-enoyl-[acyl-carrier protein] | cytosol | 4.2.1.59, 4.2.1.58, 4.2.1.60, 4.2.1.61 | QQR18571_1 | -
Butyryl-[acyl-carrier protein]:malonyl-CoA C-acyltransferase(decarboxylating, oxoacyl- and enoyl-reducing) | H+ + NADH + But-2-enoyl-[acyl-carrier protein] → NAD + Butyryl-ACP | cytosol | 2.3.1.86 | QQR16101_1 | -
butyryl-[acyl-carrier protein]:malonyl-[acyl-carrier-protein] C-acyltransferase (decarboxylating) | H+ + Butyryl-ACP + Malonyl-acyl-carrierprotein- → CO2 + 3-Oxohexanoyl-[acp] + ACP | cytosol | 2.3.1.179, 2.3.1.41 | QQR15662_1 or QQR16101_1 or QQR18813_1 | -
(3R)-3-Hydroxyhexanoyl-[acyl-carrier-protein]:NADP+ oxidoreductase | NADP + D-3-Hydroxyhexanoyl-[acp] ⇌ H+ + NADPH + 3-Oxohexanoyl-[acp] | cytosol | 2.3.1.86 | QQR16101_1 or QQR18857_1 | -
3-hydroxyacyl-[acyl-carrier-protein] dehydratase (n-C4:0) | (R)-3-Hydroxyacyl-[acyl-carrier protein] ⇌ H2O + But-2-enoyl-[acyl-carrier protein] | cytosol | 4.2.1.59, 4.2.1.58, 4.2.1.60, 4.2.1.61 | QQR18571_1 | -
(3R)-3-Hydroxybutanoyl-[acyl-carrier-protein] hydro-lyase | D-3-Hydroxyhexanoyl-[acp] ⇌ H2O + (2E)-Hexenoyl-[acp] | cytosol | 4.2.1.59, 4.2.1.58, 4.2.1.60, 4.2.1.61 | QQR16101_1 or QQR18571_1 | -
Hexanoyl-[acyl-carrier protein]:malonyl-CoA C-acyltransferase(decarboxylating, oxoacyl- and enoyl-reducing) | H+ + NADH + (2E)-Hexenoyl-[acp] → NAD + Hexanoyl-ACP | cytosol | 2.3.1.86 | QQR16101_1 | -
hexanoyl-[acyl-carrier protein]:malonyl-[acyl-carrier-protein] C-acyltransferase (decarboxylating) | H+ + Hexanoyl-ACP + Malonyl-acyl-carrierprotein- → CO2 + 3-oxooctanoyl-acp + ACP | cytosol | 2.3.1.179, 2.3.1.41 | QQR15662_1 or QQR16101_1 or QQR18813_1 | -
(3R)-3-Hydroxyoctanoyl-[acyl-carrier-protein]:NADP+ oxidoreductase | NADP + (R)-3-Hydroxyoctanoyl-[acyl-carrier protein] ⇌ H+ + NADPH + 3-oxooctanoyl-acp | cytosol | 2.3.1.86 | QQR16101_1 or QQR18857_1 | -
(3R)-3-Hydroxypalmitoyl-[acyl-carrier-protein] hydro-lyase | R-3-hydroxypalmitoyl-acyl-carrierprotein- ⇌ H2O + (2E)-Hexadecenoyl-[acp] | cytosol | 4.2.1.59, 4.2.1.58, 4.2.1.60, 4.2.1.61 | QQR16101_1 or QQR18571_1 | -
Hexadecanoyl-[acyl-carrier protein]:malonyl-CoA C-acyltransferase(decarboxylating, oxoacyl- and enoyl-reducing) | H+ + NADH + (2E)-Hexadecenoyl-[acp] → NAD + hexadecanoyl-acp | cytosol | 2.3.1.86 | QQR16101_1 | -
trans hexadecenoyl-[acp] reductase | H+ + NADH + (2E)-Hexadecenoyl-[acp] → NAD + Palmitoyl-ACP | cytosol | 1.3.1.9 | - | -
3-oxoacyl-[acyl-carrier-protein] synthase (n-C18:0) | H+ + Malonyl-acyl-carrierprotein- + Palmitoyl-ACP → CO2 + ACP + 3-Oxooctadecanoyl-[acyl-carrier protein] | cytosol | 2.3.1.179, 2.3.1.41 | QQR15662_1 | -
3-oxoacyl-[acyl-carrier-protein] reductase (n-C18:0) | H+ + NADPH + 3-Oxooctadecanoyl-[acyl-carrier protein] ⇌ NADP + R-3-Hydroxyoctadecanoyl-acyl-carrierprotein- | cytosol | 1.1.1.100 | QQR18857_1 | -
3-hydroxyacyl-[acyl-carrier-protein] dehydratase (n-C18:0) | R-3-Hydroxyoctadecanoyl-acyl-carrierprotein- → H2O + trans-octadec-2-enoyl-[acyl-carrier protein] | cytosol | 4.2.1.59, 4.2.1.58, 4.2.1.60, 4.2.1.61 | QQR18571_1 | -
(3R)-3-Hydroxybutanoyl-[acyl-carrier-protein] hydro-lyase | (R)-3-Hydroxyoctanoyl-[acyl-carrier protein] → H2O + (2E)-Octenoyl-[acp] | cytosol | 4.2.1.59, 4.2.1.58, 4.2.1.60, 4.2.1.61 | QQR16101_1 or QQR18571_1 | -
Octanoyl-[acyl-carrier protein]:malonyl-CoA C-acyltransferase(decarboxylating, oxoacyl- and enoyl-reducing) | H+ + NADH + (2E)-Octenoyl-[acp] → NAD + Octanoyl-ACP | cytosol | 2.3.1.86 | QQR16101_1 | -
Octanoyl-[acyl-carrier protein]:malonyl-[acyl-carrier-protein] C-acyltransferase (decarboxylating) | H+ + Octanoyl-ACP + Malonyl-acyl-carrierprotein- → CO2 + 3-oxodecanoyl-acp + ACP | cytosol | 2.3.1.179, 2.3.1.41 | QQR15662_1 or QQR16101_1 or QQR18813_1 | -
(3R)-3-Hydroxydecanoyl-[acyl-carrier-protein]:NADP+ oxidoreductase | H+ + NADPH + 3-oxodecanoyl-acp → NADP + (R)-3-Hydroxydecanoyl-[acyl-carrier protein] | cytosol | 2.3.1.86 | QQR16101_1 or QQR18857_1 | -
(3R)-3-Hydroxybutanoyl-[acyl-carrier-protein] hydro-lyase | (R)-3-Hydroxydecanoyl-[acyl-carrier protein] ⇌ H2O + (2E)-Decenoyl-[acp] | cytosol | 4.2.1.59, 4.2.1.58, 4.2.1.60, 4.2.1.61 | QQR16101_1 or QQR18571_1 | -
Decanoyl-[acyl-carrier protein]:malonyl-CoA C-acyltransferase(decarboxylating, oxoacyl- and enoyl-reducing) | H+ + NADH + (2E)-Decenoyl-[acp] → NAD + Decanoyl-ACP | cytosol | 2.3.1.86 | QQR16101_1 | -
Decanoyl-[acyl-carrier protein]:malonyl-[acyl-carrier-protein] C-acyltransferase (decarboxylating) | H+ + Decanoyl-ACP + Malonyl-acyl-carrierprotein- → CO2 + 3-oxododecanoyl-acp + ACP | cytosol | 2.3.1.179, 2.3.1.41 | QQR15662_1 or QQR16101_1 or QQR18813_1 | -
(3R)-3-Hydroxydodecanoyl-[acyl-carrier-protein]:NADP+ oxidoreductase | NADP + D-3-Hydroxydodecanoyl-[acp] ⇌ H+ + NADPH + 3-oxododecanoyl-acp | cytosol | 2.3.1.86 | QQR16101_1 or QQR18857_1 | -
(3R)-3-Hydroxypalmitoyl-[acyl-carrier-protein] hydro-lyase | HMA ⇌ H2O + (2E)-Tetradecenoyl-[acp] | cytosol | 4.2.1.59, 4.2.1.58, 4.2.1.60, 4.2.1.61 | QQR16101_1 or QQR18571_1 | -
Tetradecanoyl-[acyl-carrier protein]:malonyl-CoA C-acyltransferase(decarboxylating, oxoacyl- and enoyl-reducing) | H+ + NADH + (2E)-Tetradecenoyl-[acp] → NAD + Myristoyl-ACP | cytosol | 2.3.1.86 | QQR16101_1 | -
Tetradecanoyl-[acyl-carrier protein]:malonyl-[acyl-carrier-protein] C-acyltransferase (decarboxylating) | H+ + Myristoyl-ACP + Malonyl-acyl-carrierprotein- → CO2 + 3-oxohexadecanoyl-acp + ACP | cytosol | 2.3.1.179, 2.3.1.41 | QQR15662_1 or QQR16101_1 or QQR18813_1 | -
(3R)-3-Hydroxypalmitoyl-[acyl-carrier-protein]:NADP+ oxidoreductase | NADP + R-3-hydroxypalmitoyl-acyl-carrierprotein- ⇌ H+ + NADPH + 3-oxohexadecanoyl-acp | cytosol | 2.3.1.86 | QQR16101_1 or QQR18857_1 | -
(3R)-3-Hydroxybutanoyl-[acyl-carrier protein]:NADP+ oxidoreductase | NADP + (R)-3-Hydroxybutanoyl-[acyl-carrier protein] ⇌ H+ + NADPH + Acetoacetyl-ACP | cytosol | 2.3.1.86 | QQR16101_1 or QQR18857_1 | -
acyl-[acyl-carrier-protein]:NAD+ oxidoreductase | H+ + NADH + trans-2,3-Dehydroacyl-[acyl-carrier protein] → NAD + Acyl-[acyl-carrier protein] | cytosol | 1.3.1.9 | - | -
(3R)-3-Hydroxypalmitoyl-[acyl-carrier protein] hydro-lyase | R-3-hydroxypalmitoyl-acyl-carrierprotein- ⇌ H2O + 2-Hexadecenoyl-[acyl-carrier protein] | cytosol | 4.2.1.59, 4.2.1.58, 4.2.1.60, 4.2.1.61 | QQR18571_1 | -
rxn07579 | H+ + NADH + (2E)-Octadecenoyl-[acp] → NAD + Stearoyl-[acyl-carrier protein] | cytosol | 1.3.1.9 | - | -
3-oxoacyl-[acyl-carrier-protein] synthase (n-C12:1) | H+ + Malonyl-acyl-carrierprotein- + cis-dec-3-enoyl-[acyl-carrier protein] → CO2 + ACP + 3-oxo-cis-dodec-5-enoyl-[acyl-carrier protein] | cytosol | 2.3.1.179, 2.3.1.41 | QQR15662_1 | -
3-oxoacyl-[acyl-carrier-protein] reductase (n-C12:1) | H+ + NADPH + 3-oxo-cis-dodec-5-enoyl-[acyl-carrier protein] ⇌ NADP + (R)-3-hydroxy-cis-dodec-5-enoyl-[acyl-carrier protein] | cytosol | 1.1.1.100 | QQR18857_1 | -
3-hydroxyacyl-[acyl-carrier-protein] dehydratase (n-C12:1) | (R)-3-hydroxy-cis-dodec-5-enoyl-[acyl-carrier protein] → H2O + trans-3-cis-5-dodecenoyl-[acyl-carrier protein] | cytosol | 4.2.1.59, 4.2.1.58, 4.2.1.60, 4.2.1.61 | QQR18571_1 | -
enoyl-[acyl-carrier-protein] reductase (NADH) (n-C12:1) | H+ + NADH + trans-3-cis-5-dodecenoyl-[acyl-carrier protein] ⇌ NAD + cis-dodec-5-enoyl-[acyl-carrier protein] | cytosol | 1.3.1.9 | - | -
3-oxoacyl-[acyl-carrier-protein] synthase (n-C14:1) | H+ + Malonyl-acyl-carrierprotein- + cis-dodec-5-enoyl-[acyl-carrier protein] → CO2 + ACP + 3-oxo-cis-myristol-7-eoyl-[acyl-carrier protein] | cytosol | 2.3.1.179, 2.3.1.41 | QQR15662_1 | -
3-oxoacyl-[acyl-carrier-protein] reductase (n-C14:1) | H+ + NADPH + 3-oxo-cis-myristol-7-eoyl-[acyl-carrier protein] ⇌ NADP + (R)-3-hydroxy-cis-myristol-7-eoyl-[acyl-carrier protein] | cytosol | 1.1.1.100 | QQR18857_1 | -
3-hydroxyacyl-[acyl-carrier-protein] dehydratase (n-C14:1) | (R)-3-hydroxy-cis-myristol-7-eoyl-[acyl-carrier protein] → H2O + trans-3-cis-7-myristoleoyl-[acyl-carrier protein] | cytosol | 4.2.1.59, 4.2.1.58, 4.2.1.60, 4.2.1.61 | QQR18571_1 | -
enoyl-[acyl-carrier-protein] reductase (NADH) (n-C14:1) | H+ + NADH + trans-3-cis-7-myristoleoyl-[acyl-carrier protein] ⇌ NAD + Tetradecenoyl-ACP | cytosol | 1.3.1.9 | - | -
3-oxoacyl-[acyl-carrier-protein] synthase (n-C16:1) | H+ + Malonyl-acyl-carrierprotein- + Tetradecenoyl-ACP → CO2 + ACP + 3-oxo-cis-palm-9-eoyl-[acyl-carrier protein] | cytosol | 2.3.1.179, 2.3.1.41 | QQR15662_1 | -
3-oxoacyl-[acyl-carrier-protein] reductase (n-C16:1) | H+ + NADPH + 3-oxo-cis-palm-9-eoyl-[acyl-carrier protein] ⇌ NADP + (R)-3-hydroxy-cis-palm-9-eoyl-[acyl-carrier protein] | cytosol | 1.1.1.100 | QQR18857_1 | -
3-hydroxyacyl-[acyl-carrier-protein] dehydratase (n-C16:1) | (R)-3-hydroxy-cis-palm-9-eoyl-[acyl-carrier protein] → H2O + trans-3-cis-9-palmitoleoyl-[acyl-carrier protein] | cytosol | 4.2.1.59, 4.2.1.58, 4.2.1.60, 4.2.1.61 | QQR18571_1 | -
enoyl-[acyl-carrier-protein] reductase (NADH) (n-C16:1) | H+ + NADH + trans-3-cis-9-palmitoleoyl-[acyl-carrier protein] ⇌ NAD + Hexadecenoyl-ACP | cytosol | 1.3.1.9 | - | -
3-oxoacyl-[acyl-carrier-protein] synthase (n-C18:1) | H+ + Malonyl-acyl-carrierprotein- + Hexadecenoyl-ACP → CO2 + ACP + 3-oxo-cis-vacc-11-enoyl-[acyl-carrier protein] | cytosol | 2.3.1.179, 2.3.1.41 | QQR15662_1 | -
3-oxoacyl-[acyl-carrier-protein] reductase (n-C18:1) | H+ + NADPH + 3-oxo-cis-vacc-11-enoyl-[acyl-carrier protein] ⇌ NADP + (R)-3-hydroxy-cis-vacc-11-enoyl-[acyl-carrier protein] | cytosol | 1.1.1.100 | QQR18857_1 | -
3-hydroxyacyl-[acyl-carrier-protein] dehydratase (n-C18:1) | (R)-3-hydroxy-cis-vacc-11-enoyl-[acyl-carrier protein] → H2O + trans-3-cis-11-vacceoyl-[acyl-carrier protein] | cytosol | 4.2.1.59, 4.2.1.58, 4.2.1.60, 4.2.1.61 | QQR18571_1 | -
enoyl-[acyl-carrier-protein] reductase (NADH) (n-C18:1) | H+ + NADH + trans-3-cis-11-vacceoyl-[acyl-carrier protein] ⇌ NAD + Octadecenoyl-ACP | cytosol | 1.3.1.9 | - | -
b-ketoacyl synthetase (Iso-C14:0) | 12 H+ + 8 NADPH + 4 Malonyl-acyl-carrierprotein- + Iso-C6:0 ACP → 4 CO2 + 4 H2O + 8 NADP + 4 ACP + Iso-C14:0 ACP | cytosol | 2.3.1.179, 2.3.1.41 | QQR15662_1 | -
b-ketoacyl synthetase (Iso-C15:0) | 12 H+ + 8 NADPH + 4 Malonyl-acyl-carrierprotein- + Iso-C7:0 ACP → 4 CO2 + 4 H2O + 8 NADP + 4 ACP + iso-C15:0 ACP | cytosol | 2.3.1.179, 2.3.1.41 | QQR15662_1 | -
b-ketoacyl synthetase (C15:0) | 15 H+ + 10 NADPH + 5 Malonyl-acyl-carrierprotein- + Fatty Acid (n-C5:0 ACP) → 5 CO2 + 5 H2O + 10 NADP + 5 ACP + pentadecanoyl-ACP (n-C15:0ACP) | cytosol | 2.3.1.179, 2.3.1.41 | QQR15662_1 | -
b-ketoacyl synthetase (Iso-C16:0) | 15 H+ + 10 NADPH + 5 Malonyl-acyl-carrierprotein- + Iso-C6:0 ACP → 5 CO2 + 5 H2O + 10 NADP + 5 ACP + Iso-C16:0 ACP | cytosol | 2.3.1.179, 2.3.1.41 | QQR15662_1 | -
b-ketoacyl synthetase (C17:0) | 18 H+ + 12 NADPH + 6 Malonyl-acyl-carrierprotein- + Fatty Acid (n-C5:0 ACP) → 6 CO2 + 6 H2O + 12 NADP + 6 ACP + heptadecanoyl-ACP (n-C17:0ACP) | cytosol | 2.3.1.179, 2.3.1.41 | QQR15662_1 | -
MALONYL-ACPDECARBOX-RXN | H+ + Malonyl-acyl-carrierprotein- → CO2 + Acetyl-ACP | cytosol | 2.3.1.179, 2.3.1.41 | QQR15662_1 | -
Acyl-[acyl-carrier-protein]:malonyl-[acyl-carrier-protein] C-acyltransferase (decarboxylating) | H+ + Malonyl-acyl-carrierprotein- + Acetyl-ACP → CO2 + Acetoacetyl-ACP + ACP | cytosol | 2.3.1.179, 2.3.1.41 | QQR15662_1 or QQR16101_1 or QQR18813_1 | -

Subsystem: (5Z)-dodecenoate biosynthesis II